Biosynthesis of nucleotide sugars - Pseudomonas yamanorum
KEGG pathway pym01250
Organism: Pseudomonas yamanorum (Prokaryotes > Bacteria > other Gammaproteobacteria > Pseudomonas)
Projected from a reference pathway through KEGG orthologs, so not all of it need apply to this organism.
Class: Pathway map

UDP-MurNAc biosynthesis, Fru-6P => UDP-MurNAc (module M00995, complete in this genome)
Step 1: D-Fructose 6-phosphate => D-Glucosamine 6-phosphate. L-Glutamine + D-Fructose 6-phosphate <=> L-Glutamate + D-Glucosamine 6-phosphate (R00768, EC 2.6.1.16). Catalysed by glutamine---fructose-6-phosphate transaminase (isomerizing): AK972_4816, AK972_5952.
Step 2: D-Glucosamine 6-phosphate => alpha-D-Glucosamine 1-phosphate. alpha-D-Glucosamine 1-phosphate <=> D-Glucosamine 6-phosphate (R02060, EC 5.4.2.10). Catalysed by phosphoglucosamine mutase: AK972_5152.
Step 3: alpha-D-Glucosamine 1-phosphate => N-Acetyl-alpha-D-glucosamine 1-phosphate. Acetyl-CoA + alpha-D-Glucosamine 1-phosphate <=> CoA + N-Acetyl-alpha-D-glucosamine 1-phosphate (R05332, EC 2.3.1.157). Catalysed by bifunctional UDP-N-acetylglucosamine pyrophosphorylase / glucosamine-1-phosphate N-acetyltransferase: AK972_2740, AK972_5950.
Step 4: N-Acetyl-alpha-D-glucosamine 1-phosphate => UDP-N-acetyl-alpha-D-glucosamine. UTP + N-Acetyl-alpha-D-glucosamine 1-phosphate <=> Diphosphate + UDP-N-acetyl-alpha-D-glucosamine (R00416, EC 2.7.7.23). Catalysed by bifunctional UDP-N-acetylglucosamine pyrophosphorylase / glucosamine-1-phosphate N-acetyltransferase: AK972_2740, AK972_5950.
Step 5: UDP-N-acetyl-alpha-D-glucosamine => UDP-N-acetyl-3-(1-carboxyvinyl)-D-glucosamine. Phosphoenolpyruvate + UDP-N-acetyl-alpha-D-glucosamine <=> UDP-N-acetyl-3-(1-carboxyvinyl)-D-glucosamine + Orthophosphate (R00660, EC 2.5.1.7). Catalysed by UDP-N-acetylglucosamine 1-carboxyvinyltransferase: AK972_0741.
Step 6: UDP-N-acetyl-3-(1-carboxyvinyl)-D-glucosamine => UDP-N-acetylmuramate. UDP-N-acetylmuramate + NAD+ <=> UDP-N-acetyl-3-(1-carboxyvinyl)-D-glucosamine + NADH + H+ (R03191, EC 1.3.1.98). Catalysed by UDP-N-acetylmuramate dehydrogenase: AK972_1357. Alternatively: UDP-N-acetylmuramate + NADP+ <=> UDP-N-acetyl-3-(1-carboxyvinyl)-D-glucosamine + NADPH + H+ (R03192, EC 1.3.1.98). Catalysed by UDP-N-acetylmuramate dehydrogenase: AK972_1357.

CMP-KDO biosynthesis, ribulose-5P => CMP-KDO (module M00063, complete in this genome)
Step 1: D-Ribulose 5-phosphate => D-Arabinose 5-phosphate. D-Arabinose 5-phosphate <=> D-Ribulose 5-phosphate (R01530, EC 5.3.1.13). Catalysed by arabinose-5-phosphate isomerase: AK972_0734.
Step 2: D-Arabinose 5-phosphate => 3-Deoxy-D-manno-octulosonate 8-phosphate. 3-Deoxy-D-manno-octulosonate 8-phosphate + Orthophosphate <=> Phosphoenolpyruvate + D-Arabinose 5-phosphate + H2O (R03254, EC 2.5.1.55). Catalysed by 2-dehydro-3-deoxyphosphooctonate aldolase (KDO 8-P synthase): AK972_4702.
Step 3: 3-Deoxy-D-manno-octulosonate 8-phosphate => 3-Deoxy-D-manno-octulosonate. 3-Deoxy-D-manno-octulosonate 8-phosphate + H2O <=> 3-Deoxy-D-manno-octulosonate + Orthophosphate (R03350, EC 3.1.3.45). Catalysed by 3-deoxy-D-manno-octulosonate 8-phosphate phosphatase (KDO 8-P phosphatase): AK972_0733.
Step 4: 3-Deoxy-D-manno-octulosonate => CMP-3-deoxy-D-manno-octulosonate. CTP + 3-Deoxy-D-manno-octulosonate <=> Diphosphate + CMP-3-deoxy-D-manno-octulosonate (R03351, EC 2.7.7.38). Catalysed by 3-deoxy-manno-octulosonate cytidylyltransferase (CMP-KDO synthetase): AK972_1355.

dTDP-L-Rha biosynthesis, Glc-1P => dTDP-L-Rha (module M00793, complete in this genome)
Step 1: D-Glucose 1-phosphate => dTDP-glucose. dTTP + D-Glucose 1-phosphate <=> Diphosphate + dTDP-glucose (R02328, EC 2.7.7.24). Catalysed by glucose-1-phosphate thymidylyltransferase: AK972_5659.
Step 2: dTDP-glucose => dTDP-4-oxo-6-deoxy-D-glucose. dTDP-glucose <=> dTDP-4-oxo-6-deoxy-D-glucose + H2O (R06513, EC 4.2.1.46). Catalysed by dTDP-glucose 4,6-dehydratase: AK972_5658.
Step 3: dTDP-4-oxo-6-deoxy-D-glucose <=> dTDP-4-dehydro-beta-L-rhamnose (R06514, EC 5.1.3.13). Catalysed by dTDP-4-dehydrorhamnose 3,5-epimerase: AK972_5660.
Step 4: dTDP-4-dehydro-beta-L-rhamnose => dTDP-L-rhamnose. dTDP-L-rhamnose + NADP+ <=> dTDP-4-dehydro-beta-L-rhamnose + NADPH + H+ (R02777, EC 1.1.1.133). Catalysed by dTDP-4-dehydrorhamnose reductase: AK972_0445, AK972_5661.

UDP-MurNAc biosynthesis, anhMurNAc => UDP-MurNAc (module M00996, complete in this genome)
Step 1: 1,6-Anhydro-N-acetyl-beta-muramate => N-Acetylmuramic acid 6-phosphate. ATP + 1,6-Anhydro-N-acetyl-beta-muramate + H2O <=> ADP + N-Acetylmuramic acid 6-phosphate (R12755, EC 2.7.1.170). Catalysed by anhydro-N-acetylmuramic acid kinase: AK972_0388.
Step 2: N-Acetylmuramic acid 6-phosphate => N-Acetylmuramate. N-Acetylmuramic acid 6-phosphate + H2O <=> N-Acetylmuramate + Orthophosphate (R11785, EC 3.1.3.105). Catalysed by N-acetyl-D-muramate 6-phosphate phosphatase: AK972_4175.
Step 3: N-Acetylmuramate => N-Acetylmuramic acid alpha-1-phosphate. N-Acetylmuramate + ATP <=> N-Acetylmuramic acid alpha-1-phosphate + ADP (R11024, EC 2.7.1.221). Catalysed by N-acetylmuramate 1-kinase: AK972_0359.
Step 4: N-Acetylmuramic acid alpha-1-phosphate => UDP-N-acetylmuramate. N-Acetylmuramic acid alpha-1-phosphate + UTP <=> UDP-N-acetylmuramate + Diphosphate (R11025, EC 2.7.7.99). Catalysed by N-acetyl-alpha-D-muramate 1-phosphate uridylyltransferase: AK972_0360.

UDP-Glc biosynthesis, Glc => UDP-Glc (module M00549, complete in this genome)
Step 1: alpha-D-Glucose => alpha-D-Glucose 6-phosphate. ATP + alpha-D-Glucose <=> ADP + alpha-D-Glucose 6-phosphate (R01786, EC 2.7.1.2). Catalysed by glucokinase: AK972_1061.
Step 2: alpha-D-Glucose 6-phosphate => D-Glucose 1-phosphate. D-Glucose 1-phosphate <=> alpha-D-Glucose 6-phosphate (R00959, EC 5.4.2.2). Catalysed by phosphoglucomutase: AK972_2983; phosphomannomutase / phosphoglucomutase: AK972_6090.
Step 3: D-Glucose 1-phosphate => UDP-glucose. UTP + D-Glucose 1-phosphate <=> Diphosphate + UDP-glucose (R00289, EC 2.7.7.9). Catalysed by UTP--glucose-1-phosphate uridylyltransferase: AK972_3028.

GDP-Man biosynthesis, Fru-6P => GDP-Man (module M01000, complete in this genome)
Step 1: D-Fructose 6-phosphate <=> D-Mannose 6-phosphate. D-Mannose 6-phosphate <=> D-Fructose 6-phosphate (R00772, EC 5.3.1.8). Catalysed by mannose-1-phosphate guanylyltransferase / mannose-6-phosphate isomerase: AK972_0826, AK972_1767.
Step 2: D-Mannose 6-phosphate <=> D-Mannose 1-phosphate (R01818, EC 5.4.2.8). Catalysed by phosphomannomutase / phosphoglucomutase: AK972_6090.
Step 3: D-Mannose 1-phosphate => GDP-mannose. GTP + D-Mannose 1-phosphate <=> Diphosphate + GDP-mannose (R00885, EC 2.7.7.13). Catalysed by mannose-1-phosphate guanylyltransferase: AK972_3360; mannose-1-phosphate guanylyltransferase / mannose-6-phosphate isomerase: AK972_0826, AK972_1767.

ADP-LDmanHep biosynthesis, sedoheptulose-7P => ADP-LDmanHep (module M00064, partly present)
Step 1: Sedoheptulose 7-phosphate <=> D-glycero-beta-D-manno-Heptose 7-phosphate (R05645, EC 5.3.1.28). Catalysed by D-sedoheptulose 7-phosphate isomerase: AK972_0779.
Step 2: D-glycero-beta-D-manno-Heptose 7-phosphate => D-glycero-beta-D-manno-Heptose 1,7-bisphosphate. ATP + D-glycero-beta-D-manno-Heptose 7-phosphate <=> ADP + D-glycero-beta-D-manno-Heptose 1,7-bisphosphate (R05646, EC 2.7.1.167). Catalysed by D-beta-D-heptose 7-phosphate kinase / D-beta-D-heptose 1-phosphate adenosyltransferase: AK972_5436.
Step 3: D-glycero-beta-D-manno-Heptose 1,7-bisphosphate => D-glycero-beta-D-manno-Heptose 1-phosphate. D-glycero-beta-D-manno-Heptose 1,7-bisphosphate + H2O <=> D-glycero-beta-D-manno-Heptose 1-phosphate + Orthophosphate (R05647, EC 3.1.3.82). Catalysed by D-glycero-D-manno-heptose 1,7-bisphosphate phosphatase: AK972_5922.
Step 4: D-glycero-beta-D-manno-Heptose 1-phosphate => ADP-D-glycero-beta-D-manno-heptose. ATP + D-glycero-beta-D-manno-Heptose 1-phosphate <=> Diphosphate + ADP-D-glycero-beta-D-manno-heptose (R05644, EC 2.7.7.70). Catalysed by D-beta-D-heptose 7-phosphate kinase / D-beta-D-heptose 1-phosphate adenosyltransferase: AK972_5436.
Step 5: ADP-D-glycero-beta-D-manno-heptose => ADP-L-glycero-beta-D-manno-heptose. Reaction R05176. No gene is listed for this step.

Und-P-alpha-L-Ara4N biosynthesis, UDP-Glc => UDP-L-Ara4FN => Und-P-alpha-L-Ara4N (module M00761, partly present)
Step 1: UDP-glucose => UDP-glucuronate. UDP-glucose + H2O + 2 NAD+ <=> UDP-glucuronate + 2 NADH + 2 H+ (R00286, EC 1.1.1.22). Catalysed by UDPglucose 6-dehydrogenase: AK972_2825, AK972_3359.
Step 2: UDP-glucuronate => UDP-L-Ara4O. UDP-glucuronate + NAD+ <=> UDP-L-Ara4O + CO2 + NADH + H+ (R07658, EC 1.1.1.305). Catalysed by UDP-4-amino-4-deoxy-L-arabinose formyltransferase / UDP-glucuronic acid dehydrogenase (UDP-4-keto-hexauronic acid decarboxylating): AK972_2830.
Step 3: UDP-L-Ara4O => UDP-L-Ara4N. Reaction R07659. No gene is listed for this step.
Step 4: UDP-L-Ara4N => UDP-L-Ara4FN. 10-Formyltetrahydrofolate + UDP-L-Ara4N <=> Tetrahydrofolate + UDP-L-Ara4FN (R07660, EC 2.1.2.13). Catalysed by UDP-4-amino-4-deoxy-L-arabinose formyltransferase / UDP-glucuronic acid dehydrogenase (UDP-4-keto-hexauronic acid decarboxylating): AK972_2830.
Step 5: UDP-L-Ara4FN => Undecaprenyl phosphate alpha-L-Ara4FN. UDP-L-Ara4FN + di-trans,poly-cis-Undecaprenyl phosphate <=> Undecaprenyl phosphate alpha-L-Ara4FN + UDP (R07661, EC 2.4.2.53). Catalysed by undecaprenyl-phosphate 4-deoxy-4-formamido-L-arabinose transferase: AK972_2831.
Step 6: Undecaprenyl phosphate alpha-L-Ara4FN => Undecaprenyl phosphate alpha-L-Ara4N. Undecaprenyl phosphate alpha-L-Ara4FN + H2O <=> Undecaprenyl phosphate alpha-L-Ara4N + Formate (R07662, EC 3.5.1.-). Catalysed by undecaprenyl phosphate-alpha-L-ara4FN deformylase: AK972_2829.

GDP-DDmanHep biosynthesis, sedoheptulose-7P => GDP-DDmanHep (module M01028, partly present)
Step 1: Sedoheptulose 7-phosphate <=> D-glycero-alpha-D-manno-Heptose 7-phosphate (R09769, EC 5.3.1.28). Catalysed by D-sedoheptulose 7-phosphate isomerase: AK972_0779.
Step 2: D-glycero-alpha-D-manno-Heptose 7-phosphate => D-glycero-alpha-D-manno-Heptose 1,7-bisphosphate. Reaction R09770. No gene is listed for this step.
Step 3: D-glycero-alpha-D-manno-Heptose 1,7-bisphosphate => D-glycero-alpha-D-manno-Heptose 1-phosphate. D-glycero-alpha-D-manno-Heptose 1,7-bisphosphate + H2O <=> D-glycero-alpha-D-manno-Heptose 1-phosphate + Orthophosphate (R09771, EC 3.1.3.83). Catalysed by D-glycero-D-manno-heptose 1,7-bisphosphate phosphatase: AK972_5922.
Step 4: D-glycero-alpha-D-manno-Heptose 1-phosphate => GDP-D-glycero-alpha-D-manno-heptose. Reaction R09772. No gene is listed for this step.

Further reactions
- UDP-N-acetyl-alpha-D-glucosamine => UDP-2-acetamido-2,6-dideoxy-beta-L-arabino-hexos-4-ulose. UDP-N-acetyl-alpha-D-glucosamine <=> UDP-2-acetamido-2,6-dideoxy-beta-L-arabino-hexos-4-ulose + H2O (R09697, EC 4.2.1.115). Catalysed by UDP-N-acetylglucosamine 4,6-dehydratase: AK972_4159.
- UDP-N-acetyl-alpha-D-glucosamine => UDP-2-acetamido-4-dehydro-2,6-dideoxyglucose. UDP-N-acetyl-alpha-D-glucosamine <=> UDP-2-acetamido-4-dehydro-2,6-dideoxyglucose + H2O (R10266, EC 4.2.1.135). Catalysed by UDP-N-acetylglucosamine 4,6-dehydratase: AK972_4153.
- CDP-4-dehydro-6-deoxy-D-glucose => CDP-4-dehydro-3,6-dideoxy-D-glucose. CDP-4-dehydro-3,6-dideoxy-D-glucose + NAD+ + H2O <=> CDP-4-dehydro-6-deoxy-D-glucose + NADH + H+ (R03391, EC 1.17.1.1). Catalysed by CDP-4-dehydro-6-deoxyglucose reductase, E3: AK972_0031.
- CDP-4-dehydro-6-deoxy-D-glucose => CDP-4-dehydro-3,6-dideoxy-D-glucose. CDP-4-dehydro-3,6-dideoxy-D-glucose + NADP+ + H2O <=> CDP-4-dehydro-6-deoxy-D-glucose + NADPH + H+ (R03392, EC 1.17.1.1). Catalysed by CDP-4-dehydro-6-deoxyglucose reductase, E3: AK972_0031.
- GDP-4-dehydro-6-deoxy-D-mannose => GDP-4-amino-4,6-dideoxy-alpha-D-mannose. GDP-4-amino-4,6-dideoxy-alpha-D-mannose + 2-Oxoglutarate <=> GDP-4-dehydro-6-deoxy-D-mannose + L-Glutamate (R10460, EC 2.6.1.102). Catalysed by perosamine synthetase: AK972_0092, AK972_4161, AK972_4162.
- GDP-mannose => GDP-D-mannuronate. GDP-mannose + H2O + 2 NAD+ <=> GDP-D-mannuronate + 2 NADH + 2 H+ (R00880, EC 1.1.1.132). Catalysed by GDP-mannose 6-dehydrogenase: AK972_0838.
- alpha-D-Glucose 6-phosphate <=> D-Fructose 6-phosphate (R13199, EC 5.3.1.9). Catalysed by glucose-6-phosphate isomerase: AK972_5137.
- N-Acetyl-D-glucosamine => N-Acetyl-alpha-D-glucosamine 1-phosphate. N-Acetyl-D-glucosamine + ATP <=> N-Acetyl-alpha-D-glucosamine 1-phosphate + ADP (R08968, EC 2.7.1.162, 2.7.1.-). Catalysed by N-acetylmuramate 1-kinase: AK972_0359.
- D-Fructose => D-Fructose 6-phosphate. ATP + D-Fructose <=> ADP + D-Fructose 6-phosphate (R00760, EC 2.7.1.4). Catalysed by fructokinase: AK972_2660.

Modules complete in this genome
- CMP-KDO biosynthesis, ribulose-5P => CMP-KDO (M00063)
- UDP-Glc biosynthesis, Glc => UDP-Glc (M00549)
- dTDP-L-Rha biosynthesis, Glc-1P => dTDP-L-Rha (M00793)
- UDP-GlcNAc biosynthesis, prokaryotes, Fru-6P => UDP-GlcNAc (M00909)
- UDP-MurNAc biosynthesis, Fru-6P => UDP-MurNAc (M00995)
- UDP-MurNAc biosynthesis, anhMurNAc => UDP-MurNAc (M00996)
- GDP-Man biosynthesis, Fru-6P => GDP-Man (M01000)
